Glycolysis / Gluconeogenesis in Saccharomyces cerevisiae
Subsystem of Saccharomyces_cerevisiae_(baker's_yeast)_SEED_model (yw595/SEED), a genome-scale metabolic model of Saccharomyces cerevisiae. It holds 21 reactions and 13 genes.
The model file names no subsystems; reactions are grouped by the subsystem or pathway that their identifiers have in BiGG, VMH, KEGG or MetaCyc, so a group may be only a fragment of its pathway.

1. Ethanol:NAD+ oxidoreductase, EC 1.1.1.1
   NAD + Ethanol <=> NADH + H+ + Acetaldehyde  (cytosol)
   Genes: ADH2

2. Ethanol:NAD+ oxidoreductase, EC 1.1.1.1
   NAD + Ethanol <=> NADH + H+ + Acetaldehyde  (cytosol)
   Genes: ADH2

3. Ethanol:NAD+ oxidoreductase, EC 1.1.1.1
   NAD + Ethanol <=> NADH + H+ + Acetaldehyde  (cytosol)
   Genes: ADH2

4. Ethanol:NAD+ oxidoreductase, EC 1.1.1.1
   NAD + Ethanol <=> NADH + H+ + Acetaldehyde  (cytosol)
   Genes: ADH2

5. Acetaldehyde:NAD+ oxidoreductase, EC 1.2.1.5
   H2O + NAD + Acetaldehyde => NADH + Acetate + 2 H+  (cytosol)
   Genes: ALD4

6. Acetate:CoA ligase (AMP-forming), EC 6.2.1.1
   ATP + CoA + Acetate + H+ <=> PPi + AMP + Acetyl-CoA  (cytosol)
   Genes: ACS2

7. Acetate:CoA ligase (AMP-forming), EC 6.2.1.1
   ATP + CoA + Acetate + H+ <=> PPi + AMP + Acetyl-CoA  (cytosol)
   Genes: ACS2

8. Acetate:CoA ligase (AMP-forming), EC 6.2.1.1
   ATP + CoA + Acetate + H+ <=> PPi + AMP + Acetyl-CoA  (cytosol)
   Genes: ACS2

9. Acetaldehyde:NADP+ oxidoreductase, EC 1.2.1.3
   H2O + NADP + Acetaldehyde <=> NADPH + Acetate + 2 H+  (cytosol)
   Genes: ALD6

10. Acetaldehyde:NADP+ oxidoreductase, EC 1.2.1.3
   H2O + NADP + Acetaldehyde <=> NADPH + Acetate + 2 H+  (cytosol)
   Genes: ALD6

11. 2-Phospho-D-glycerate hydro-lyase, EC 4.2.1.11
   2-Phospho-D-glycerate <=> H2O + Phosphoenolpyruvate  (cytosol)
   Genes: ERR1

12. ATP:pyruvate O2-phosphotransferase, EC 2.7.1.40
   ATP + Pyruvate <=> ADP + Phosphoenolpyruvate  (cytosol)
   Genes: CDC19

13. D-Glyceraldehyde-3-phosphate:NAD+ oxidoreductase(phosphorylating), EC 1.2.1.13
   NAD + Phosphate + Glyceraldehyde3-phosphate <=> NADH + 1,3-Bisphospho-D-glycerate  (cytosol)
   Genes: TDH3

14. 3-Phospho-D-glyceroyl phosphate 2,3-phosphomutase, EC 5.4.2.1
   1,3-Bisphospho-D-glycerate => H+ + DPG  (cytosol)
   Genes: GPM1

15. ATP:3-phospho-D-glycerate 1-phosphotransferase, EC 2.7.2.3
   ATP + H+ + 3-Phosphoglycerate <=> ADP + 1,3-Bisphospho-D-glycerate  (cytosol)
   Genes: PGK1

16. 2-Phospho-D-glycerate 2,3-phosphomutase, EC 5.4.2.4
   2-Phospho-D-glycerate <=> 3-Phosphoglycerate  (cytosol)
   Genes: GPM1

17. alpha-D-Glucose 1-phosphate 1,6-phosphomutase, EC 5.4.2.5
   Glucose-1-phosphate <=> D-glucose-6-phosphate  (cytosol)
   Genes: PGM1

18. alpha-D-Glucose 6-phosphate ketol-isomerase, EC 5.1.3.15
   D-glucose-6-phosphate <=> beta-D-Glucose 6-phosphate  (cytosol)
   Genes: PGI1

19. beta-D-Glucose 6-phosphate ketol-isomerase, EC 5.3.1.9
   beta-D-Glucose 6-phosphate <=> D-fructose-6-phosphate  (cytosol)
   Genes: PGI1

20. ATP:oxaloacetate carboxy-lyase (transphosphorylating), EC 4.1.1.49
   ATP + Oxaloacetate + H+ => ADP + CO2 + Phosphoenolpyruvate  (cytosol)
   Genes: PCK1

21. D-Glyceraldehyde-3-phosphate ketol-isomerase, EC 5.3.1.1
   Glyceraldehyde3-phosphate <=> Glycerone-phosphate  (cytosol)
   Genes: TPI1

Genes: ACS2, ADH2, ALD4, ALD6, GPM1, ERR1, PGI1, TDH3, PGK1, PGM1, PCK1, CDC19, TPI1